Water-water cycle in an organism or community that the file does not name (part 4 of 9)
Subsystem of Model Exported from COBRA Toolbox (emilpaulitz/PCM), a genome-scale metabolic model of an organism or community that the file does not name. It holds 539 reactions and 60 genes.

reaction | equation | compartment | EC | gene rule | PMID
PSII_h_EXP_160: photosystem II | 2 H2O, water [chloroplast] + 4 H+, proton [chloroplast] + 4 Photon [chloroplast] + 2 Plastoquinone-9 [chloroplast] => O2, oxygen [chloroplast] + 4 H+, proton [thylakoidLumen] + 2 Plastoquinol-9 [chloroplast] | several | 1.10.3.9 | ATTul_0_CG10090 and ATTul_0_CG10260 and ATTul_0_CG10500 and ATTul_0_CG10600 and ATTul_0_CG10850 and ATTul_0_1G15560 and ATTul_0_1G42870 and ATTul_0_1G60580 and ATTul_0_1G71310 and ATTul_0_2G14110 and ATTul_0_2G29660 and ATTul_0_3G30210 and ATTul_0_4G15100 and ATTul_0_5G64820 and AtCg00070 and AtCg00080 and AtCg00220 and AtCg00300 and AtCg00550 and AtCg00560 and AtCg00570 and AtCg00580 and AtCg00690 and AtCg00700 | -
PSII_h_EXP_161: photosystem II | 2 H2O, water [chloroplast] + 4 H+, proton [chloroplast] + 4 Photon [chloroplast] + 2 Plastoquinone-9 [chloroplast] => O2, oxygen [chloroplast] + 4 H+, proton [thylakoidLumen] + 2 Plastoquinol-9 [chloroplast] | several | 1.10.3.9 | ATTul_0_CG10090 and ATTul_0_CG10100 and ATTul_0_CG10600 and ATTul_0_CG10660 and ATTul_0_CG10850 and ATTul_0_1G15560 and ATTul_0_1G42870 and ATTul_0_1G60580 and ATTul_0_1G71310 and ATTul_0_2G14110 and ATTul_0_2G29660 and ATTul_0_3G30210 and ATTul_0_4G15100 and ATTul_0_5G64820 and AtCg00070 and AtCg00080 and AtCg00220 and AtCg00300 and AtCg00550 and AtCg00560 and AtCg00570 and AtCg00580 and AtCg00690 and AtCg00700 | -
PSII_h_EXP_162: photosystem II | 2 H2O, water [chloroplast] + 4 H+, proton [chloroplast] + 4 Photon [chloroplast] + 2 Plastoquinone-9 [chloroplast] => O2, oxygen [chloroplast] + 4 H+, proton [thylakoidLumen] + 2 Plastoquinol-9 [chloroplast] | several | 1.10.3.9 | ATTul_0_CG10090 and ATTul_0_CG10100 and ATTul_0_CG10590 and ATTul_0_CG10670 and ATTul_0_CG10850 and ATTul_0_1G15560 and ATTul_0_1G42870 and ATTul_0_1G60580 and ATTul_0_1G71310 and ATTul_0_2G14110 and ATTul_0_2G29660 and ATTul_0_3G30210 and ATTul_0_4G15100 and ATTul_0_5G64820 and AtCg00070 and AtCg00080 and AtCg00220 and AtCg00300 and AtCg00550 and AtCg00560 and AtCg00570 and AtCg00580 and AtCg00690 and AtCg00700 | -
PSII_h_EXP_163: photosystem II | 2 H2O, water [chloroplast] + 4 H+, proton [chloroplast] + 4 Photon [chloroplast] + 2 Plastoquinone-9 [chloroplast] => O2, oxygen [chloroplast] + 4 H+, proton [thylakoidLumen] + 2 Plastoquinol-9 [chloroplast] | several | 1.10.3.9 | ATTul_0_CG10090 and ATTul_0_CG10180 and ATTul_0_CG10500 and ATTul_0_CG10670 and ATTul_0_CG10850 and ATTul_0_1G15560 and ATTul_0_1G42870 and ATTul_0_1G60580 and ATTul_0_1G71310 and ATTul_0_2G14110 and ATTul_0_2G29660 and ATTul_0_3G30210 and ATTul_0_4G15100 and ATTul_0_5G64820 and AtCg00070 and AtCg00080 and AtCg00220 and AtCg00300 and AtCg00550 and AtCg00560 and AtCg00570 and AtCg00580 and AtCg00690 and AtCg00700 | -
PSII_h_EXP_164: photosystem II | 2 H2O, water [chloroplast] + 4 H+, proton [chloroplast] + 4 Photon [chloroplast] + 2 Plastoquinone-9 [chloroplast] => O2, oxygen [chloroplast] + 4 H+, proton [thylakoidLumen] + 2 Plastoquinol-9 [chloroplast] | several | 1.10.3.9 | ATTul_0_CG10090 and ATTul_0_CG10100 and ATTul_0_CG10590 and ATTul_0_CG10600 and ATTul_0_CG10850 and ATTul_0_1G15560 and ATTul_0_1G42870 and ATTul_0_1G60580 and ATTul_0_1G71310 and ATTul_0_2G14110 and ATTul_0_2G29660 and ATTul_0_3G30210 and ATTul_0_4G15100 and ATTul_0_5G64820 and AtCg00070 and AtCg00080 and AtCg00220 and AtCg00300 and AtCg00550 and AtCg00560 and AtCg00570 and AtCg00580 and AtCg00690 and AtCg00700 | -
PSII_h_EXP_165: photosystem II | 2 H2O, water [chloroplast] + 4 H+, proton [chloroplast] + 4 Photon [chloroplast] + 2 Plastoquinone-9 [chloroplast] => O2, oxygen [chloroplast] + 4 H+, proton [thylakoidLumen] + 2 Plastoquinol-9 [chloroplast] | several | 1.10.3.9 | ATTul_0_CG10090 and ATTul_0_CG10180 and ATTul_0_CG10500 and ATTul_0_CG10600 and ATTul_0_CG10850 and ATTul_0_1G15560 and ATTul_0_1G42870 and ATTul_0_1G60580 and ATTul_0_1G71310 and ATTul_0_2G14110 and ATTul_0_2G29660 and ATTul_0_3G30210 and ATTul_0_4G15100 and ATTul_0_5G64820 and AtCg00070 and AtCg00080 and AtCg00220 and AtCg00300 and AtCg00550 and AtCg00560 and AtCg00570 and AtCg00580 and AtCg00690 and AtCg00700 | -
PSII_h_EXP_166: photosystem II | 2 H2O, water [chloroplast] + 4 H+, proton [chloroplast] + 4 Photon [chloroplast] + 2 Plastoquinone-9 [chloroplast] => O2, oxygen [chloroplast] + 4 H+, proton [thylakoidLumen] + 2 Plastoquinol-9 [chloroplast] | several | 1.10.3.9 | ATTul_0_CG10090 and ATTul_0_CG10100 and ATTul_0_CG10500 and ATTul_0_CG10670 and ATTul_0_CG10850 and ATTul_0_1G15560 and ATTul_0_1G42870 and ATTul_0_1G60580 and ATTul_0_1G71310 and ATTul_0_2G14110 and ATTul_0_2G29660 and ATTul_0_3G30210 and ATTul_0_4G15100 and ATTul_0_5G64820 and AtCg00070 and AtCg00080 and AtCg00220 and AtCg00300 and AtCg00550 and AtCg00560 and AtCg00570 and AtCg00580 and AtCg00690 and AtCg00700 | -
PSII_h_EXP_167: photosystem II | 2 H2O, water [chloroplast] + 4 H+, proton [chloroplast] + 4 Photon [chloroplast] + 2 Plastoquinone-9 [chloroplast] => O2, oxygen [chloroplast] + 4 H+, proton [thylakoidLumen] + 2 Plastoquinol-9 [chloroplast] | several | 1.10.3.9 | ATTul_0_CG10090 and ATTul_0_CG10100 and ATTul_0_CG10500 and ATTul_0_CG10600 and ATTul_0_CG10850 and ATTul_0_1G15560 and ATTul_0_1G42870 and ATTul_0_1G60580 and ATTul_0_1G71310 and ATTul_0_2G14110 and ATTul_0_2G29660 and ATTul_0_3G30210 and ATTul_0_4G15100 and ATTul_0_5G64820 and AtCg00070 and AtCg00080 and AtCg00220 and AtCg00300 and AtCg00550 and AtCg00560 and AtCg00570 and AtCg00580 and AtCg00690 and AtCg00700 | -
PSII_h_EXP_168: photosystem II | 2 H2O, water [chloroplast] + 4 H+, proton [chloroplast] + 4 Photon [chloroplast] + 2 Plastoquinone-9 [chloroplast] => O2, oxygen [chloroplast] + 4 H+, proton [thylakoidLumen] + 2 Plastoquinol-9 [chloroplast] | several | 1.10.3.9 | ATTul_0_CG10040 and ATTul_0_CG10090 and ATTul_0_CG10360 and ATTul_0_CG10660 and ATTul_0_CG10670 and ATTul_0_1G15560 and ATTul_0_1G42870 and ATTul_0_1G60580 and ATTul_0_1G71310 and ATTul_0_2G14110 and ATTul_0_2G29660 and ATTul_0_3G30210 and ATTul_0_4G15100 and ATTul_0_5G64820 and AtCg00070 and AtCg00080 and AtCg00220 and AtCg00300 and AtCg00550 and AtCg00560 and AtCg00570 and AtCg00580 and AtCg00690 and AtCg00700 | -
PSII_h_EXP_169: photosystem II | 2 H2O, water [chloroplast] + 4 H+, proton [chloroplast] + 4 Photon [chloroplast] + 2 Plastoquinone-9 [chloroplast] => O2, oxygen [chloroplast] + 4 H+, proton [thylakoidLumen] + 2 Plastoquinol-9 [chloroplast] | several | 1.10.3.9 | ATTul_0_CG10040 and ATTul_0_CG10090 and ATTul_0_CG10360 and ATTul_0_CG10600 and ATTul_0_CG10660 and ATTul_0_1G15560 and ATTul_0_1G42870 and ATTul_0_1G60580 and ATTul_0_1G71310 and ATTul_0_2G14110 and ATTul_0_2G29660 and ATTul_0_3G30210 and ATTul_0_4G15100 and ATTul_0_5G64820 and AtCg00070 and AtCg00080 and AtCg00220 and AtCg00300 and AtCg00550 and AtCg00560 and AtCg00570 and AtCg00580 and AtCg00690 and AtCg00700 | -
PSII_h_EXP_17: photosystem II | 2 H2O, water [chloroplast] + 4 H+, proton [chloroplast] + 4 Photon [chloroplast] + 2 Plastoquinone-9 [chloroplast] => O2, oxygen [chloroplast] + 4 H+, proton [thylakoidLumen] + 2 Plastoquinol-9 [chloroplast] | several | 1.10.3.9 | ATTul_0_CG10090 and ATTul_0_CG10100 and ATTul_0_CG10600 and ATTul_0_CG10660 and ATTul_0_CG10850 and ATTul_0_1G42870 and ATTul_0_1G60580 and ATTul_0_1G71310 and ATTul_0_2G14110 and ATTul_0_2G29660 and ATTul_0_2G29840 and ATTul_0_3G30210 and ATTul_0_4G28750 and ATTul_0_5G64820 and AtCg00070 and AtCg00080 and AtCg00220 and AtCg00300 and AtCg00550 and AtCg00560 and AtCg00570 and AtCg00580 and AtCg00690 and AtCg00700 | -
PSII_h_EXP_170: photosystem II | 2 H2O, water [chloroplast] + 4 H+, proton [chloroplast] + 4 Photon [chloroplast] + 2 Plastoquinone-9 [chloroplast] => O2, oxygen [chloroplast] + 4 H+, proton [thylakoidLumen] + 2 Plastoquinol-9 [chloroplast] | several | 1.10.3.9 | ATTul_0_CG10040 and ATTul_0_CG10090 and ATTul_0_CG10360 and ATTul_0_CG10590 and ATTul_0_CG10670 and ATTul_0_1G15560 and ATTul_0_1G42870 and ATTul_0_1G60580 and ATTul_0_1G71310 and ATTul_0_2G14110 and ATTul_0_2G29660 and ATTul_0_3G30210 and ATTul_0_4G15100 and ATTul_0_5G64820 and AtCg00070 and AtCg00080 and AtCg00220 and AtCg00300 and AtCg00550 and AtCg00560 and AtCg00570 and AtCg00580 and AtCg00690 and AtCg00700 | -
PSII_h_EXP_171: photosystem II | 2 H2O, water [chloroplast] + 4 H+, proton [chloroplast] + 4 Photon [chloroplast] + 2 Plastoquinone-9 [chloroplast] => O2, oxygen [chloroplast] + 4 H+, proton [thylakoidLumen] + 2 Plastoquinol-9 [chloroplast] | several | 1.10.3.9 | ATTul_0_CG10040 and ATTul_0_CG10090 and ATTul_0_CG10260 and ATTul_0_CG10660 and ATTul_0_CG10670 and ATTul_0_1G15560 and ATTul_0_1G42870 and ATTul_0_1G60580 and ATTul_0_1G71310 and ATTul_0_2G14110 and ATTul_0_2G29660 and ATTul_0_3G30210 and ATTul_0_4G15100 and ATTul_0_5G64820 and AtCg00070 and AtCg00080 and AtCg00220 and AtCg00300 and AtCg00550 and AtCg00560 and AtCg00570 and AtCg00580 and AtCg00690 and AtCg00700 | -
PSII_h_EXP_172: photosystem II | 2 H2O, water [chloroplast] + 4 H+, proton [chloroplast] + 4 Photon [chloroplast] + 2 Plastoquinone-9 [chloroplast] => O2, oxygen [chloroplast] + 4 H+, proton [thylakoidLumen] + 2 Plastoquinol-9 [chloroplast] | several | 1.10.3.9 | ATTul_0_CG10040 and ATTul_0_CG10090 and ATTul_0_CG10360 and ATTul_0_CG10590 and ATTul_0_CG10600 and ATTul_0_1G15560 and ATTul_0_1G42870 and ATTul_0_1G60580 and ATTul_0_1G71310 and ATTul_0_2G14110 and ATTul_0_2G29660 and ATTul_0_3G30210 and ATTul_0_4G15100 and ATTul_0_5G64820 and AtCg00070 and AtCg00080 and AtCg00220 and AtCg00300 and AtCg00550 and AtCg00560 and AtCg00570 and AtCg00580 and AtCg00690 and AtCg00700 | -
PSII_h_EXP_173: photosystem II | 2 H2O, water [chloroplast] + 4 H+, proton [chloroplast] + 4 Photon [chloroplast] + 2 Plastoquinone-9 [chloroplast] => O2, oxygen [chloroplast] + 4 H+, proton [thylakoidLumen] + 2 Plastoquinol-9 [chloroplast] | several | 1.10.3.9 | ATTul_0_CG10040 and ATTul_0_CG10090 and ATTul_0_CG10360 and ATTul_0_CG10500 and ATTul_0_CG10670 and ATTul_0_1G15560 and ATTul_0_1G42870 and ATTul_0_1G60580 and ATTul_0_1G71310 and ATTul_0_2G14110 and ATTul_0_2G29660 and ATTul_0_3G30210 and ATTul_0_4G15100 and ATTul_0_5G64820 and AtCg00070 and AtCg00080 and AtCg00220 and AtCg00300 and AtCg00550 and AtCg00560 and AtCg00570 and AtCg00580 and AtCg00690 and AtCg00700 | -
PSII_h_EXP_174: photosystem II | 2 H2O, water [chloroplast] + 4 H+, proton [chloroplast] + 4 Photon [chloroplast] + 2 Plastoquinone-9 [chloroplast] => O2, oxygen [chloroplast] + 4 H+, proton [thylakoidLumen] + 2 Plastoquinol-9 [chloroplast] | several | 1.10.3.9 | ATTul_0_CG10040 and ATTul_0_CG10090 and ATTul_0_CG10260 and ATTul_0_CG10600 and ATTul_0_CG10660 and ATTul_0_1G15560 and ATTul_0_1G42870 and ATTul_0_1G60580 and ATTul_0_1G71310 and ATTul_0_2G14110 and ATTul_0_2G29660 and ATTul_0_3G30210 and ATTul_0_4G15100 and ATTul_0_5G64820 and AtCg00070 and AtCg00080 and AtCg00220 and AtCg00300 and AtCg00550 and AtCg00560 and AtCg00570 and AtCg00580 and AtCg00690 and AtCg00700 | -
PSII_h_EXP_175: photosystem II | 2 H2O, water [chloroplast] + 4 H+, proton [chloroplast] + 4 Photon [chloroplast] + 2 Plastoquinone-9 [chloroplast] => O2, oxygen [chloroplast] + 4 H+, proton [thylakoidLumen] + 2 Plastoquinol-9 [chloroplast] | several | 1.10.3.9 | ATTul_0_CG10040 and ATTul_0_CG10090 and ATTul_0_CG10260 and ATTul_0_CG10590 and ATTul_0_CG10670 and ATTul_0_1G15560 and ATTul_0_1G42870 and ATTul_0_1G60580 and ATTul_0_1G71310 and ATTul_0_2G14110 and ATTul_0_2G29660 and ATTul_0_3G30210 and ATTul_0_4G15100 and ATTul_0_5G64820 and AtCg00070 and AtCg00080 and AtCg00220 and AtCg00300 and AtCg00550 and AtCg00560 and AtCg00570 and AtCg00580 and AtCg00690 and AtCg00700 | -
PSII_h_EXP_176: photosystem II | 2 H2O, water [chloroplast] + 4 H+, proton [chloroplast] + 4 Photon [chloroplast] + 2 Plastoquinone-9 [chloroplast] => O2, oxygen [chloroplast] + 4 H+, proton [thylakoidLumen] + 2 Plastoquinol-9 [chloroplast] | several | 1.10.3.9 | ATTul_0_CG10040 and ATTul_0_CG10090 and ATTul_0_CG10180 and ATTul_0_CG10660 and ATTul_0_CG10670 and ATTul_0_1G15560 and ATTul_0_1G42870 and ATTul_0_1G60580 and ATTul_0_1G71310 and ATTul_0_2G14110 and ATTul_0_2G29660 and ATTul_0_3G30210 and ATTul_0_4G15100 and ATTul_0_5G64820 and AtCg00070 and AtCg00080 and AtCg00220 and AtCg00300 and AtCg00550 and AtCg00560 and AtCg00570 and AtCg00580 and AtCg00690 and AtCg00700 | -
PSII_h_EXP_177: photosystem II | 2 H2O, water [chloroplast] + 4 H+, proton [chloroplast] + 4 Photon [chloroplast] + 2 Plastoquinone-9 [chloroplast] => O2, oxygen [chloroplast] + 4 H+, proton [thylakoidLumen] + 2 Plastoquinol-9 [chloroplast] | several | 1.10.3.9 | ATTul_0_CG10040 and ATTul_0_CG10090 and ATTul_0_CG10360 and ATTul_0_CG10500 and ATTul_0_CG10600 and ATTul_0_1G15560 and ATTul_0_1G42870 and ATTul_0_1G60580 and ATTul_0_1G71310 and ATTul_0_2G14110 and ATTul_0_2G29660 and ATTul_0_3G30210 and ATTul_0_4G15100 and ATTul_0_5G64820 and AtCg00070 and AtCg00080 and AtCg00220 and AtCg00300 and AtCg00550 and AtCg00560 and AtCg00570 and AtCg00580 and AtCg00690 and AtCg00700 | -
PSII_h_EXP_178: photosystem II | 2 H2O, water [chloroplast] + 4 H+, proton [chloroplast] + 4 Photon [chloroplast] + 2 Plastoquinone-9 [chloroplast] => O2, oxygen [chloroplast] + 4 H+, proton [thylakoidLumen] + 2 Plastoquinol-9 [chloroplast] | several | 1.10.3.9 | ATTul_0_CG10040 and ATTul_0_CG10090 and ATTul_0_CG10260 and ATTul_0_CG10590 and ATTul_0_CG10600 and ATTul_0_1G15560 and ATTul_0_1G42870 and ATTul_0_1G60580 and ATTul_0_1G71310 and ATTul_0_2G14110 and ATTul_0_2G29660 and ATTul_0_3G30210 and ATTul_0_4G15100 and ATTul_0_5G64820 and AtCg00070 and AtCg00080 and AtCg00220 and AtCg00300 and AtCg00550 and AtCg00560 and AtCg00570 and AtCg00580 and AtCg00690 and AtCg00700 | -
PSII_h_EXP_179: photosystem II | 2 H2O, water [chloroplast] + 4 H+, proton [chloroplast] + 4 Photon [chloroplast] + 2 Plastoquinone-9 [chloroplast] => O2, oxygen [chloroplast] + 4 H+, proton [thylakoidLumen] + 2 Plastoquinol-9 [chloroplast] | several | 1.10.3.9 | ATTul_0_CG10040 and ATTul_0_CG10090 and ATTul_0_CG10180 and ATTul_0_CG10600 and ATTul_0_CG10660 and ATTul_0_1G15560 and ATTul_0_1G42870 and ATTul_0_1G60580 and ATTul_0_1G71310 and ATTul_0_2G14110 and ATTul_0_2G29660 and ATTul_0_3G30210 and ATTul_0_4G15100 and ATTul_0_5G64820 and AtCg00070 and AtCg00080 and AtCg00220 and AtCg00300 and AtCg00550 and AtCg00560 and AtCg00570 and AtCg00580 and AtCg00690 and AtCg00700 | -
PSII_h_EXP_18: photosystem II | 2 H2O, water [chloroplast] + 4 H+, proton [chloroplast] + 4 Photon [chloroplast] + 2 Plastoquinone-9 [chloroplast] => O2, oxygen [chloroplast] + 4 H+, proton [thylakoidLumen] + 2 Plastoquinol-9 [chloroplast] | several | 1.10.3.9 | ATTul_0_CG10090 and ATTul_0_CG10100 and ATTul_0_CG10590 and ATTul_0_CG10670 and ATTul_0_CG10850 and ATTul_0_1G42870 and ATTul_0_1G60580 and ATTul_0_1G71310 and ATTul_0_2G14110 and ATTul_0_2G29660 and ATTul_0_2G29840 and ATTul_0_3G30210 and ATTul_0_4G28750 and ATTul_0_5G64820 and AtCg00070 and AtCg00080 and AtCg00220 and AtCg00300 and AtCg00550 and AtCg00560 and AtCg00570 and AtCg00580 and AtCg00690 and AtCg00700 | -
PSII_h_EXP_180: photosystem II | 2 H2O, water [chloroplast] + 4 H+, proton [chloroplast] + 4 Photon [chloroplast] + 2 Plastoquinone-9 [chloroplast] => O2, oxygen [chloroplast] + 4 H+, proton [thylakoidLumen] + 2 Plastoquinol-9 [chloroplast] | several | 1.10.3.9 | ATTul_0_CG10040 and ATTul_0_CG10090 and ATTul_0_CG10180 and ATTul_0_CG10590 and ATTul_0_CG10670 and ATTul_0_1G15560 and ATTul_0_1G42870 and ATTul_0_1G60580 and ATTul_0_1G71310 and ATTul_0_2G14110 and ATTul_0_2G29660 and ATTul_0_3G30210 and ATTul_0_4G15100 and ATTul_0_5G64820 and AtCg00070 and AtCg00080 and AtCg00220 and AtCg00300 and AtCg00550 and AtCg00560 and AtCg00570 and AtCg00580 and AtCg00690 and AtCg00700 | -
PSII_h_EXP_181: photosystem II | 2 H2O, water [chloroplast] + 4 H+, proton [chloroplast] + 4 Photon [chloroplast] + 2 Plastoquinone-9 [chloroplast] => O2, oxygen [chloroplast] + 4 H+, proton [thylakoidLumen] + 2 Plastoquinol-9 [chloroplast] | several | 1.10.3.9 | ATTul_0_CG10040 and ATTul_0_CG10090 and ATTul_0_CG10260 and ATTul_0_CG10500 and ATTul_0_CG10670 and ATTul_0_1G15560 and ATTul_0_1G42870 and ATTul_0_1G60580 and ATTul_0_1G71310 and ATTul_0_2G14110 and ATTul_0_2G29660 and ATTul_0_3G30210 and ATTul_0_4G15100 and ATTul_0_5G64820 and AtCg00070 and AtCg00080 and AtCg00220 and AtCg00300 and AtCg00550 and AtCg00560 and AtCg00570 and AtCg00580 and AtCg00690 and AtCg00700 | -
PSII_h_EXP_182: photosystem II | 2 H2O, water [chloroplast] + 4 H+, proton [chloroplast] + 4 Photon [chloroplast] + 2 Plastoquinone-9 [chloroplast] => O2, oxygen [chloroplast] + 4 H+, proton [thylakoidLumen] + 2 Plastoquinol-9 [chloroplast] | several | 1.10.3.9 | ATTul_0_CG10040 and ATTul_0_CG10090 and ATTul_0_CG10100 and ATTul_0_CG10660 and ATTul_0_CG10670 and ATTul_0_1G15560 and ATTul_0_1G42870 and ATTul_0_1G60580 and ATTul_0_1G71310 and ATTul_0_2G14110 and ATTul_0_2G29660 and ATTul_0_3G30210 and ATTul_0_4G15100 and ATTul_0_5G64820 and AtCg00070 and AtCg00080 and AtCg00220 and AtCg00300 and AtCg00550 and AtCg00560 and AtCg00570 and AtCg00580 and AtCg00690 and AtCg00700 | -
PSII_h_EXP_183: photosystem II | 2 H2O, water [chloroplast] + 4 H+, proton [chloroplast] + 4 Photon [chloroplast] + 2 Plastoquinone-9 [chloroplast] => O2, oxygen [chloroplast] + 4 H+, proton [thylakoidLumen] + 2 Plastoquinol-9 [chloroplast] | several | 1.10.3.9 | ATTul_0_CG10040 and ATTul_0_CG10090 and ATTul_0_CG10180 and ATTul_0_CG10590 and ATTul_0_CG10600 and ATTul_0_1G15560 and ATTul_0_1G42870 and ATTul_0_1G60580 and ATTul_0_1G71310 and ATTul_0_2G14110 and ATTul_0_2G29660 and ATTul_0_3G30210 and ATTul_0_4G15100 and ATTul_0_5G64820 and AtCg00070 and AtCg00080 and AtCg00220 and AtCg00300 and AtCg00550 and AtCg00560 and AtCg00570 and AtCg00580 and AtCg00690 and AtCg00700 | -
PSII_h_EXP_184: photosystem II | 2 H2O, water [chloroplast] + 4 H+, proton [chloroplast] + 4 Photon [chloroplast] + 2 Plastoquinone-9 [chloroplast] => O2, oxygen [chloroplast] + 4 H+, proton [thylakoidLumen] + 2 Plastoquinol-9 [chloroplast] | several | 1.10.3.9 | ATTul_0_CG10040 and ATTul_0_CG10090 and ATTul_0_CG10260 and ATTul_0_CG10500 and ATTul_0_CG10600 and ATTul_0_1G15560 and ATTul_0_1G42870 and ATTul_0_1G60580 and ATTul_0_1G71310 and ATTul_0_2G14110 and ATTul_0_2G29660 and ATTul_0_3G30210 and ATTul_0_4G15100 and ATTul_0_5G64820 and AtCg00070 and AtCg00080 and AtCg00220 and AtCg00300 and AtCg00550 and AtCg00560 and AtCg00570 and AtCg00580 and AtCg00690 and AtCg00700 | -
PSII_h_EXP_185: photosystem II | 2 H2O, water [chloroplast] + 4 H+, proton [chloroplast] + 4 Photon [chloroplast] + 2 Plastoquinone-9 [chloroplast] => O2, oxygen [chloroplast] + 4 H+, proton [thylakoidLumen] + 2 Plastoquinol-9 [chloroplast] | several | 1.10.3.9 | ATTul_0_CG10040 and ATTul_0_CG10090 and ATTul_0_CG10100 and ATTul_0_CG10600 and ATTul_0_CG10660 and ATTul_0_1G15560 and ATTul_0_1G42870 and ATTul_0_1G60580 and ATTul_0_1G71310 and ATTul_0_2G14110 and ATTul_0_2G29660 and ATTul_0_3G30210 and ATTul_0_4G15100 and ATTul_0_5G64820 and AtCg00070 and AtCg00080 and AtCg00220 and AtCg00300 and AtCg00550 and AtCg00560 and AtCg00570 and AtCg00580 and AtCg00690 and AtCg00700 | -
PSII_h_EXP_186: photosystem II | 2 H2O, water [chloroplast] + 4 H+, proton [chloroplast] + 4 Photon [chloroplast] + 2 Plastoquinone-9 [chloroplast] => O2, oxygen [chloroplast] + 4 H+, proton [thylakoidLumen] + 2 Plastoquinol-9 [chloroplast] | several | 1.10.3.9 | ATTul_0_CG10040 and ATTul_0_CG10090 and ATTul_0_CG10100 and ATTul_0_CG10590 and ATTul_0_CG10670 and ATTul_0_1G15560 and ATTul_0_1G42870 and ATTul_0_1G60580 and ATTul_0_1G71310 and ATTul_0_2G14110 and ATTul_0_2G29660 and ATTul_0_3G30210 and ATTul_0_4G15100 and ATTul_0_5G64820 and AtCg00070 and AtCg00080 and AtCg00220 and AtCg00300 and AtCg00550 and AtCg00560 and AtCg00570 and AtCg00580 and AtCg00690 and AtCg00700 | -
PSII_h_EXP_187: photosystem II | 2 H2O, water [chloroplast] + 4 H+, proton [chloroplast] + 4 Photon [chloroplast] + 2 Plastoquinone-9 [chloroplast] => O2, oxygen [chloroplast] + 4 H+, proton [thylakoidLumen] + 2 Plastoquinol-9 [chloroplast] | several | 1.10.3.9 | ATTul_0_CG10040 and ATTul_0_CG10090 and ATTul_0_CG10180 and ATTul_0_CG10500 and ATTul_0_CG10670 and ATTul_0_1G15560 and ATTul_0_1G42870 and ATTul_0_1G60580 and ATTul_0_1G71310 and ATTul_0_2G14110 and ATTul_0_2G29660 and ATTul_0_3G30210 and ATTul_0_4G15100 and ATTul_0_5G64820 and AtCg00070 and AtCg00080 and AtCg00220 and AtCg00300 and AtCg00550 and AtCg00560 and AtCg00570 and AtCg00580 and AtCg00690 and AtCg00700 | -
PSII_h_EXP_188: photosystem II | 2 H2O, water [chloroplast] + 4 H+, proton [chloroplast] + 4 Photon [chloroplast] + 2 Plastoquinone-9 [chloroplast] => O2, oxygen [chloroplast] + 4 H+, proton [thylakoidLumen] + 2 Plastoquinol-9 [chloroplast] | several | 1.10.3.9 | ATTul_0_CG10040 and ATTul_0_CG10090 and ATTul_0_CG10100 and ATTul_0_CG10590 and ATTul_0_CG10600 and ATTul_0_1G15560 and ATTul_0_1G42870 and ATTul_0_1G60580 and ATTul_0_1G71310 and ATTul_0_2G14110 and ATTul_0_2G29660 and ATTul_0_3G30210 and ATTul_0_4G15100 and ATTul_0_5G64820 and AtCg00070 and AtCg00080 and AtCg00220 and AtCg00300 and AtCg00550 and AtCg00560 and AtCg00570 and AtCg00580 and AtCg00690 and AtCg00700 | -
PSII_h_EXP_189: photosystem II | 2 H2O, water [chloroplast] + 4 H+, proton [chloroplast] + 4 Photon [chloroplast] + 2 Plastoquinone-9 [chloroplast] => O2, oxygen [chloroplast] + 4 H+, proton [thylakoidLumen] + 2 Plastoquinol-9 [chloroplast] | several | 1.10.3.9 | ATTul_0_CG10040 and ATTul_0_CG10090 and ATTul_0_CG10180 and ATTul_0_CG10500 and ATTul_0_CG10600 and ATTul_0_1G15560 and ATTul_0_1G42870 and ATTul_0_1G60580 and ATTul_0_1G71310 and ATTul_0_2G14110 and ATTul_0_2G29660 and ATTul_0_3G30210 and ATTul_0_4G15100 and ATTul_0_5G64820 and AtCg00070 and AtCg00080 and AtCg00220 and AtCg00300 and AtCg00550 and AtCg00560 and AtCg00570 and AtCg00580 and AtCg00690 and AtCg00700 | -
PSII_h_EXP_19: photosystem II | 2 H2O, water [chloroplast] + 4 H+, proton [chloroplast] + 4 Photon [chloroplast] + 2 Plastoquinone-9 [chloroplast] => O2, oxygen [chloroplast] + 4 H+, proton [thylakoidLumen] + 2 Plastoquinol-9 [chloroplast] | several | 1.10.3.9 | ATTul_0_CG10090 and ATTul_0_CG10180 and ATTul_0_CG10500 and ATTul_0_CG10670 and ATTul_0_CG10850 and ATTul_0_1G42870 and ATTul_0_1G60580 and ATTul_0_1G71310 and ATTul_0_2G14110 and ATTul_0_2G29660 and ATTul_0_2G29840 and ATTul_0_3G30210 and ATTul_0_4G28750 and ATTul_0_5G64820 and AtCg00070 and AtCg00080 and AtCg00220 and AtCg00300 and AtCg00550 and AtCg00560 and AtCg00570 and AtCg00580 and AtCg00690 and AtCg00700 | -
PSII_h_EXP_190: photosystem II | 2 H2O, water [chloroplast] + 4 H+, proton [chloroplast] + 4 Photon [chloroplast] + 2 Plastoquinone-9 [chloroplast] => O2, oxygen [chloroplast] + 4 H+, proton [thylakoidLumen] + 2 Plastoquinol-9 [chloroplast] | several | 1.10.3.9 | ATTul_0_CG10040 and ATTul_0_CG10090 and ATTul_0_CG10100 and ATTul_0_CG10500 and ATTul_0_CG10670 and ATTul_0_1G15560 and ATTul_0_1G42870 and ATTul_0_1G60580 and ATTul_0_1G71310 and ATTul_0_2G14110 and ATTul_0_2G29660 and ATTul_0_3G30210 and ATTul_0_4G15100 and ATTul_0_5G64820 and AtCg00070 and AtCg00080 and AtCg00220 and AtCg00300 and AtCg00550 and AtCg00560 and AtCg00570 and AtCg00580 and AtCg00690 and AtCg00700 | -
PSII_h_EXP_191: photosystem II | 2 H2O, water [chloroplast] + 4 H+, proton [chloroplast] + 4 Photon [chloroplast] + 2 Plastoquinone-9 [chloroplast] => O2, oxygen [chloroplast] + 4 H+, proton [thylakoidLumen] + 2 Plastoquinol-9 [chloroplast] | several | 1.10.3.9 | ATTul_0_CG10040 and ATTul_0_CG10090 and ATTul_0_CG10100 and ATTul_0_CG10500 and ATTul_0_CG10600 and ATTul_0_1G15560 and ATTul_0_1G42870 and ATTul_0_1G60580 and ATTul_0_1G71310 and ATTul_0_2G14110 and ATTul_0_2G29660 and ATTul_0_3G30210 and ATTul_0_4G15100 and ATTul_0_5G64820 and AtCg00070 and AtCg00080 and AtCg00220 and AtCg00300 and AtCg00550 and AtCg00560 and AtCg00570 and AtCg00580 and AtCg00690 and AtCg00700 | -
PSII_h_EXP_192: photosystem II | 2 H2O, water [chloroplast] + 4 H+, proton [chloroplast] + 4 Photon [chloroplast] + 2 Plastoquinone-9 [chloroplast] => O2, oxygen [chloroplast] + 4 H+, proton [thylakoidLumen] + 2 Plastoquinol-9 [chloroplast] | several | 1.10.3.9 | ATTul_0_CG10090 and ATTul_0_CG10360 and ATTul_0_CG10660 and ATTul_0_CG10670 and ATTul_0_CG10850 and ATTul_0_1G42870 and ATTul_0_1G60580 and ATTul_0_1G71310 and ATTul_0_2G14110 and ATTul_0_2G29660 and ATTul_0_2G29840 and ATTul_0_3G30210 and ATTul_0_3G45920 and ATTul_0_4G28750 and AtCg00070 and AtCg00080 and AtCg00220 and AtCg00300 and AtCg00550 and AtCg00560 and AtCg00570 and AtCg00580 and AtCg00690 and AtCg00700 | -
PSII_h_EXP_193: photosystem II | 2 H2O, water [chloroplast] + 4 H+, proton [chloroplast] + 4 Photon [chloroplast] + 2 Plastoquinone-9 [chloroplast] => O2, oxygen [chloroplast] + 4 H+, proton [thylakoidLumen] + 2 Plastoquinol-9 [chloroplast] | several | 1.10.3.9 | ATTul_0_CG10090 and ATTul_0_CG10360 and ATTul_0_CG10600 and ATTul_0_CG10660 and ATTul_0_CG10850 and ATTul_0_1G42870 and ATTul_0_1G60580 and ATTul_0_1G71310 and ATTul_0_2G14110 and ATTul_0_2G29660 and ATTul_0_2G29840 and ATTul_0_3G30210 and ATTul_0_3G45920 and ATTul_0_4G28750 and AtCg00070 and AtCg00080 and AtCg00220 and AtCg00300 and AtCg00550 and AtCg00560 and AtCg00570 and AtCg00580 and AtCg00690 and AtCg00700 | -
PSII_h_EXP_194: photosystem II | 2 H2O, water [chloroplast] + 4 H+, proton [chloroplast] + 4 Photon [chloroplast] + 2 Plastoquinone-9 [chloroplast] => O2, oxygen [chloroplast] + 4 H+, proton [thylakoidLumen] + 2 Plastoquinol-9 [chloroplast] | several | 1.10.3.9 | ATTul_0_CG10090 and ATTul_0_CG10360 and ATTul_0_CG10590 and ATTul_0_CG10670 and ATTul_0_CG10850 and ATTul_0_1G42870 and ATTul_0_1G60580 and ATTul_0_1G71310 and ATTul_0_2G14110 and ATTul_0_2G29660 and ATTul_0_2G29840 and ATTul_0_3G30210 and ATTul_0_3G45920 and ATTul_0_4G28750 and AtCg00070 and AtCg00080 and AtCg00220 and AtCg00300 and AtCg00550 and AtCg00560 and AtCg00570 and AtCg00580 and AtCg00690 and AtCg00700 | -
PSII_h_EXP_195: photosystem II | 2 H2O, water [chloroplast] + 4 H+, proton [chloroplast] + 4 Photon [chloroplast] + 2 Plastoquinone-9 [chloroplast] => O2, oxygen [chloroplast] + 4 H+, proton [thylakoidLumen] + 2 Plastoquinol-9 [chloroplast] | several | 1.10.3.9 | ATTul_0_CG10090 and ATTul_0_CG10260 and ATTul_0_CG10660 and ATTul_0_CG10670 and ATTul_0_CG10850 and ATTul_0_1G42870 and ATTul_0_1G60580 and ATTul_0_1G71310 and ATTul_0_2G14110 and ATTul_0_2G29660 and ATTul_0_2G29840 and ATTul_0_3G30210 and ATTul_0_3G45920 and ATTul_0_4G28750 and AtCg00070 and AtCg00080 and AtCg00220 and AtCg00300 and AtCg00550 and AtCg00560 and AtCg00570 and AtCg00580 and AtCg00690 and AtCg00700 | -
PSII_h_EXP_196: photosystem II | 2 H2O, water [chloroplast] + 4 H+, proton [chloroplast] + 4 Photon [chloroplast] + 2 Plastoquinone-9 [chloroplast] => O2, oxygen [chloroplast] + 4 H+, proton [thylakoidLumen] + 2 Plastoquinol-9 [chloroplast] | several | 1.10.3.9 | ATTul_0_CG10090 and ATTul_0_CG10360 and ATTul_0_CG10590 and ATTul_0_CG10600 and ATTul_0_CG10850 and ATTul_0_1G42870 and ATTul_0_1G60580 and ATTul_0_1G71310 and ATTul_0_2G14110 and ATTul_0_2G29660 and ATTul_0_2G29840 and ATTul_0_3G30210 and ATTul_0_3G45920 and ATTul_0_4G28750 and AtCg00070 and AtCg00080 and AtCg00220 and AtCg00300 and AtCg00550 and AtCg00560 and AtCg00570 and AtCg00580 and AtCg00690 and AtCg00700 | -
PSII_h_EXP_197: photosystem II | 2 H2O, water [chloroplast] + 4 H+, proton [chloroplast] + 4 Photon [chloroplast] + 2 Plastoquinone-9 [chloroplast] => O2, oxygen [chloroplast] + 4 H+, proton [thylakoidLumen] + 2 Plastoquinol-9 [chloroplast] | several | 1.10.3.9 | ATTul_0_CG10090 and ATTul_0_CG10360 and ATTul_0_CG10500 and ATTul_0_CG10670 and ATTul_0_CG10850 and ATTul_0_1G42870 and ATTul_0_1G60580 and ATTul_0_1G71310 and ATTul_0_2G14110 and ATTul_0_2G29660 and ATTul_0_2G29840 and ATTul_0_3G30210 and ATTul_0_3G45920 and ATTul_0_4G28750 and AtCg00070 and AtCg00080 and AtCg00220 and AtCg00300 and AtCg00550 and AtCg00560 and AtCg00570 and AtCg00580 and AtCg00690 and AtCg00700 | -
PSII_h_EXP_198: photosystem II | 2 H2O, water [chloroplast] + 4 H+, proton [chloroplast] + 4 Photon [chloroplast] + 2 Plastoquinone-9 [chloroplast] => O2, oxygen [chloroplast] + 4 H+, proton [thylakoidLumen] + 2 Plastoquinol-9 [chloroplast] | several | 1.10.3.9 | ATTul_0_CG10090 and ATTul_0_CG10260 and ATTul_0_CG10600 and ATTul_0_CG10660 and ATTul_0_CG10850 and ATTul_0_1G42870 and ATTul_0_1G60580 and ATTul_0_1G71310 and ATTul_0_2G14110 and ATTul_0_2G29660 and ATTul_0_2G29840 and ATTul_0_3G30210 and ATTul_0_3G45920 and ATTul_0_4G28750 and AtCg00070 and AtCg00080 and AtCg00220 and AtCg00300 and AtCg00550 and AtCg00560 and AtCg00570 and AtCg00580 and AtCg00690 and AtCg00700 | -
PSII_h_EXP_199: photosystem II | 2 H2O, water [chloroplast] + 4 H+, proton [chloroplast] + 4 Photon [chloroplast] + 2 Plastoquinone-9 [chloroplast] => O2, oxygen [chloroplast] + 4 H+, proton [thylakoidLumen] + 2 Plastoquinol-9 [chloroplast] | several | 1.10.3.9 | ATTul_0_CG10090 and ATTul_0_CG10260 and ATTul_0_CG10590 and ATTul_0_CG10670 and ATTul_0_CG10850 and ATTul_0_1G42870 and ATTul_0_1G60580 and ATTul_0_1G71310 and ATTul_0_2G14110 and ATTul_0_2G29660 and ATTul_0_2G29840 and ATTul_0_3G30210 and ATTul_0_3G45920 and ATTul_0_4G28750 and AtCg00070 and AtCg00080 and AtCg00220 and AtCg00300 and AtCg00550 and AtCg00560 and AtCg00570 and AtCg00580 and AtCg00690 and AtCg00700 | -
PSII_h_EXP_2: photosystem II | 2 H2O, water [chloroplast] + 4 H+, proton [chloroplast] + 4 Photon [chloroplast] + 2 Plastoquinone-9 [chloroplast] => O2, oxygen [chloroplast] + 4 H+, proton [thylakoidLumen] + 2 Plastoquinol-9 [chloroplast] | several | 1.10.3.9 | ATTul_0_CG10090 and ATTul_0_CG10360 and ATTul_0_CG10590 and ATTul_0_CG10670 and ATTul_0_CG10850 and ATTul_0_1G42870 and ATTul_0_1G60580 and ATTul_0_1G71310 and ATTul_0_2G14110 and ATTul_0_2G29660 and ATTul_0_2G29840 and ATTul_0_3G30210 and ATTul_0_4G28750 and ATTul_0_5G64820 and AtCg00070 and AtCg00080 and AtCg00220 and AtCg00300 and AtCg00550 and AtCg00560 and AtCg00570 and AtCg00580 and AtCg00690 and AtCg00700 | -
PSII_h_EXP_20: photosystem II | 2 H2O, water [chloroplast] + 4 H+, proton [chloroplast] + 4 Photon [chloroplast] + 2 Plastoquinone-9 [chloroplast] => O2, oxygen [chloroplast] + 4 H+, proton [thylakoidLumen] + 2 Plastoquinol-9 [chloroplast] | several | 1.10.3.9 | ATTul_0_CG10090 and ATTul_0_CG10100 and ATTul_0_CG10590 and ATTul_0_CG10600 and ATTul_0_CG10850 and ATTul_0_1G42870 and ATTul_0_1G60580 and ATTul_0_1G71310 and ATTul_0_2G14110 and ATTul_0_2G29660 and ATTul_0_2G29840 and ATTul_0_3G30210 and ATTul_0_4G28750 and ATTul_0_5G64820 and AtCg00070 and AtCg00080 and AtCg00220 and AtCg00300 and AtCg00550 and AtCg00560 and AtCg00570 and AtCg00580 and AtCg00690 and AtCg00700 | -
PSII_h_EXP_200: photosystem II | 2 H2O, water [chloroplast] + 4 H+, proton [chloroplast] + 4 Photon [chloroplast] + 2 Plastoquinone-9 [chloroplast] => O2, oxygen [chloroplast] + 4 H+, proton [thylakoidLumen] + 2 Plastoquinol-9 [chloroplast] | several | 1.10.3.9 | ATTul_0_CG10090 and ATTul_0_CG10180 and ATTul_0_CG10660 and ATTul_0_CG10670 and ATTul_0_CG10850 and ATTul_0_1G42870 and ATTul_0_1G60580 and ATTul_0_1G71310 and ATTul_0_2G14110 and ATTul_0_2G29660 and ATTul_0_2G29840 and ATTul_0_3G30210 and ATTul_0_3G45920 and ATTul_0_4G28750 and AtCg00070 and AtCg00080 and AtCg00220 and AtCg00300 and AtCg00550 and AtCg00560 and AtCg00570 and AtCg00580 and AtCg00690 and AtCg00700 | -
PSII_h_EXP_201: photosystem II | 2 H2O, water [chloroplast] + 4 H+, proton [chloroplast] + 4 Photon [chloroplast] + 2 Plastoquinone-9 [chloroplast] => O2, oxygen [chloroplast] + 4 H+, proton [thylakoidLumen] + 2 Plastoquinol-9 [chloroplast] | several | 1.10.3.9 | ATTul_0_CG10090 and ATTul_0_CG10360 and ATTul_0_CG10500 and ATTul_0_CG10600 and ATTul_0_CG10850 and ATTul_0_1G42870 and ATTul_0_1G60580 and ATTul_0_1G71310 and ATTul_0_2G14110 and ATTul_0_2G29660 and ATTul_0_2G29840 and ATTul_0_3G30210 and ATTul_0_3G45920 and ATTul_0_4G28750 and AtCg00070 and AtCg00080 and AtCg00220 and AtCg00300 and AtCg00550 and AtCg00560 and AtCg00570 and AtCg00580 and AtCg00690 and AtCg00700 | -
PSII_h_EXP_202: photosystem II | 2 H2O, water [chloroplast] + 4 H+, proton [chloroplast] + 4 Photon [chloroplast] + 2 Plastoquinone-9 [chloroplast] => O2, oxygen [chloroplast] + 4 H+, proton [thylakoidLumen] + 2 Plastoquinol-9 [chloroplast] | several | 1.10.3.9 | ATTul_0_CG10090 and ATTul_0_CG10260 and ATTul_0_CG10590 and ATTul_0_CG10600 and ATTul_0_CG10850 and ATTul_0_1G42870 and ATTul_0_1G60580 and ATTul_0_1G71310 and ATTul_0_2G14110 and ATTul_0_2G29660 and ATTul_0_2G29840 and ATTul_0_3G30210 and ATTul_0_3G45920 and ATTul_0_4G28750 and AtCg00070 and AtCg00080 and AtCg00220 and AtCg00300 and AtCg00550 and AtCg00560 and AtCg00570 and AtCg00580 and AtCg00690 and AtCg00700 | -
PSII_h_EXP_203: photosystem II | 2 H2O, water [chloroplast] + 4 H+, proton [chloroplast] + 4 Photon [chloroplast] + 2 Plastoquinone-9 [chloroplast] => O2, oxygen [chloroplast] + 4 H+, proton [thylakoidLumen] + 2 Plastoquinol-9 [chloroplast] | several | 1.10.3.9 | ATTul_0_CG10090 and ATTul_0_CG10180 and ATTul_0_CG10600 and ATTul_0_CG10660 and ATTul_0_CG10850 and ATTul_0_1G42870 and ATTul_0_1G60580 and ATTul_0_1G71310 and ATTul_0_2G14110 and ATTul_0_2G29660 and ATTul_0_2G29840 and ATTul_0_3G30210 and ATTul_0_3G45920 and ATTul_0_4G28750 and AtCg00070 and AtCg00080 and AtCg00220 and AtCg00300 and AtCg00550 and AtCg00560 and AtCg00570 and AtCg00580 and AtCg00690 and AtCg00700 | -
PSII_h_EXP_204: photosystem II | 2 H2O, water [chloroplast] + 4 H+, proton [chloroplast] + 4 Photon [chloroplast] + 2 Plastoquinone-9 [chloroplast] => O2, oxygen [chloroplast] + 4 H+, proton [thylakoidLumen] + 2 Plastoquinol-9 [chloroplast] | several | 1.10.3.9 | ATTul_0_CG10090 and ATTul_0_CG10180 and ATTul_0_CG10590 and ATTul_0_CG10670 and ATTul_0_CG10850 and ATTul_0_1G42870 and ATTul_0_1G60580 and ATTul_0_1G71310 and ATTul_0_2G14110 and ATTul_0_2G29660 and ATTul_0_2G29840 and ATTul_0_3G30210 and ATTul_0_3G45920 and ATTul_0_4G28750 and AtCg00070 and AtCg00080 and AtCg00220 and AtCg00300 and AtCg00550 and AtCg00560 and AtCg00570 and AtCg00580 and AtCg00690 and AtCg00700 | -
PSII_h_EXP_205: photosystem II | 2 H2O, water [chloroplast] + 4 H+, proton [chloroplast] + 4 Photon [chloroplast] + 2 Plastoquinone-9 [chloroplast] => O2, oxygen [chloroplast] + 4 H+, proton [thylakoidLumen] + 2 Plastoquinol-9 [chloroplast] | several | 1.10.3.9 | ATTul_0_CG10090 and ATTul_0_CG10260 and ATTul_0_CG10500 and ATTul_0_CG10670 and ATTul_0_CG10850 and ATTul_0_1G42870 and ATTul_0_1G60580 and ATTul_0_1G71310 and ATTul_0_2G14110 and ATTul_0_2G29660 and ATTul_0_2G29840 and ATTul_0_3G30210 and ATTul_0_3G45920 and ATTul_0_4G28750 and AtCg00070 and AtCg00080 and AtCg00220 and AtCg00300 and AtCg00550 and AtCg00560 and AtCg00570 and AtCg00580 and AtCg00690 and AtCg00700 | -
PSII_h_EXP_206: photosystem II | 2 H2O, water [chloroplast] + 4 H+, proton [chloroplast] + 4 Photon [chloroplast] + 2 Plastoquinone-9 [chloroplast] => O2, oxygen [chloroplast] + 4 H+, proton [thylakoidLumen] + 2 Plastoquinol-9 [chloroplast] | several | 1.10.3.9 | ATTul_0_CG10090 and ATTul_0_CG10100 and ATTul_0_CG10660 and ATTul_0_CG10670 and ATTul_0_CG10850 and ATTul_0_1G42870 and ATTul_0_1G60580 and ATTul_0_1G71310 and ATTul_0_2G14110 and ATTul_0_2G29660 and ATTul_0_2G29840 and ATTul_0_3G30210 and ATTul_0_3G45920 and ATTul_0_4G28750 and AtCg00070 and AtCg00080 and AtCg00220 and AtCg00300 and AtCg00550 and AtCg00560 and AtCg00570 and AtCg00580 and AtCg00690 and AtCg00700 | -
PSII_h_EXP_207: photosystem II | 2 H2O, water [chloroplast] + 4 H+, proton [chloroplast] + 4 Photon [chloroplast] + 2 Plastoquinone-9 [chloroplast] => O2, oxygen [chloroplast] + 4 H+, proton [thylakoidLumen] + 2 Plastoquinol-9 [chloroplast] | several | 1.10.3.9 | ATTul_0_CG10090 and ATTul_0_CG10180 and ATTul_0_CG10590 and ATTul_0_CG10600 and ATTul_0_CG10850 and ATTul_0_1G42870 and ATTul_0_1G60580 and ATTul_0_1G71310 and ATTul_0_2G14110 and ATTul_0_2G29660 and ATTul_0_2G29840 and ATTul_0_3G30210 and ATTul_0_3G45920 and ATTul_0_4G28750 and AtCg00070 and AtCg00080 and AtCg00220 and AtCg00300 and AtCg00550 and AtCg00560 and AtCg00570 and AtCg00580 and AtCg00690 and AtCg00700 | -
PSII_h_EXP_208: photosystem II | 2 H2O, water [chloroplast] + 4 H+, proton [chloroplast] + 4 Photon [chloroplast] + 2 Plastoquinone-9 [chloroplast] => O2, oxygen [chloroplast] + 4 H+, proton [thylakoidLumen] + 2 Plastoquinol-9 [chloroplast] | several | 1.10.3.9 | ATTul_0_CG10090 and ATTul_0_CG10260 and ATTul_0_CG10500 and ATTul_0_CG10600 and ATTul_0_CG10850 and ATTul_0_1G42870 and ATTul_0_1G60580 and ATTul_0_1G71310 and ATTul_0_2G14110 and ATTul_0_2G29660 and ATTul_0_2G29840 and ATTul_0_3G30210 and ATTul_0_3G45920 and ATTul_0_4G28750 and AtCg00070 and AtCg00080 and AtCg00220 and AtCg00300 and AtCg00550 and AtCg00560 and AtCg00570 and AtCg00580 and AtCg00690 and AtCg00700 | -